Calvin-Benson cycle in Arabidopsis thaliana
Subsystem of Model Exported from COBRA Toolbox (emilpaulitz/PCM), a genome-scale metabolic model of Arabidopsis thaliana. It holds 18 reactions and 44 genes.

- Nicotinamide adenine dinucleotide phosphate + Malate → Nicotinamide adenine dinucleotide phosphate - reduced + CO2, carbon dioxide + Pyruvate in the chloroplast. (S)-Malate:NADP+ oxidoreductase(oxaloacetate-decarboxylating) (EC 1.1.1.40), encoded by LOC103708340 or lcl_NC_052395.1_prot_XP_038981314.1_379 or lcl_NC_052399.1_prot_XP_008791442.1_2399 or lcl_NC_052399.1_prot_XP_017699194.1_2400 or lcl_NC_052400.1_prot_XP_008794107.1_1903 or lcl_NC_052400.1_prot_XP_008794108.1_1904 or lcl_NC_052400.1_prot_XP_008794110.1_1905.
- Adenosine 5-triphosphate + Orthophosphate + Pyruvate → Diphosphate, Pyrophosphate + Adenosine 5-monophosphate + Phosphoenolpyruvate + H+, proton in the chloroplast. ATP:pyruvate,phosphate phosphotransferase (EC 2.7.9.1), encoded by lcl_NC_052392.1_prot_XP_008795092.2_2602.
- Nicotinamide adenine dinucleotide + Orthophosphate + Glyceraldehyde 3-phosphate ⇌ Nicotinamide adenine dinucleotide - reduced + H+, proton + 3-Phospho-D-glyceroyl phosphate in the chloroplast. D-glyceraldehyde-3-phosphate:NAD+ oxidoreductase (phosphorylating) (EC 1.2.1.12, 1.2.1.59), encoded by lcl_NC_052392.1_prot_XP_038980646.1_423.
- D-Fructose 6-phosphate + Glyceraldehyde 3-phosphate ⇌ 2 H+, proton + Xylulose 5-phosphate + Erythrose 4-phosphate in the chloroplast. D-Fructose 6-phosphate:D-glyceraldehyde-3-phosphate glycolaldehyde transferase (EC 2.2.1.1), encoded by LOC103719448 or LOC103723776 or lcl_NC_052408.1_prot_XP_008813030.1_301 or lcl_NC_052408.1_prot_XP_026656039.1_302.
- Fructose 1,6-bisphosphate ⇌ 4 H+, proton + Dihydroxyacetone phosphate + Glyceraldehyde 3-phosphate in the chloroplast. D-fructose-1,6-bisphosphate D-glyceraldehyde-3-phosphate-lyase (glycerone-phosphate-forming) (EC 4.1.2.13), encoded by LOC103701278 or LOC103703210 or LOC108511071 or lcl_NC_052400.1_prot_XP_017696744.2_1239 or lcl_NC_052401.1_prot_XP_008784213.2_68 or lcl_NC_052405.1_prot_XP_008781507.2_70.
- ThPP, Thiamine pyrophosphate + 2 H+, proton + Xylulose 5-phosphate ⇌ Glyceraldehyde 3-phosphate + alpha,beta-Dihydroxyethyl-TPP in the chloroplast. D-xylulose-5-phosphate:thiamin diphosphate glycolaldehydetransferase; (EC 2.2.1.1), encoded by LOC103719448 or LOC103723776 or lcl_NC_052408.1_prot_XP_008813030.1_301 or lcl_NC_052408.1_prot_XP_026656039.1_302.
- Glyceraldehyde 3-phosphate ⇌ Dihydroxyacetone phosphate in the chloroplast. D-glyceraldehyde-3-phosphate aldose-ketose-isomerase (EC 5.3.1.1), encoded by LOC103714060.
- Sedoheptulose 1,7-bisphosphate ⇌ Dihydroxyacetone phosphate + Erythrose 4-phosphate in the chloroplast. sedoheptulose 1,7-bisphosphate D-glyceraldehyde-3-phosphate-lyase (EC 4.1.2.13), encoded by LOC103701278 or LOC103703210 or LOC108511071 or lcl_NC_052400.1_prot_XP_017696744.2_1239 or lcl_NC_052401.1_prot_XP_008784213.2_68 or lcl_NC_052405.1_prot_XP_008781507.2_70.
- ThPP, Thiamine pyrophosphate + 2 H+, proton + Sedoheptulose 7-phosphate ⇌ D-Ribose 5-phosphate + alpha,beta-Dihydroxyethyl-TPP in the chloroplast. D-sedoheptulose-7-phosphate:thiamin diphosphate glycolaldehydetransferase (EC 2.2.1.1), encoded by LOC103719448 or LOC103723776 or lcl_NC_052408.1_prot_XP_008813030.1_301 or lcl_NC_052408.1_prot_XP_026656039.1_302.
- D-Ribose 5-phosphate ⇌ Ribulose 5-phosphate in the chloroplast. D-ribose-5-phosphate aldose-ketose-isomerase (EC 5.3.1.6), encoded by LOC103713371.
- Adenosine 5-triphosphate + Ribulose 5-phosphate → Adenosine 5-diphosphate + H+, proton + Ribulose 1,5-bisphosphate in the chloroplast. Ru5P kinase (EC 2.7.1.19), encoded by LOC103706299 or LOC103723861 or LOC120110784 or lcl_NC_052393.1_prot_XP_008788584.1_601 or lcl_NC_052396.1_prot_XP_038982297.1_89 or lcl_NC_052408.1_prot_XP_008813156.2_60 or lcl_NC_052408.1_prot_XP_038970629.1_59.
- Adenosine 5-triphosphate + 3-Phosphoglycerate ⇌ Adenosine 5-diphosphate + 3-Phospho-D-glyceroyl phosphate in the chloroplast. ATP:3-phospho-D-glycerate 1-phosphotransferase (EC 2.7.2.3), encoded by LOC103696938 or lcl_NC_052407.1_prot_XP_008776889.2_291 or lcl_NC_052407.1_prot_XP_008805982.2_292.
- Orthophosphate + Oxaloacetate + H+, proton → H2O, water + CO2, carbon dioxide + Phosphoenolpyruvate in the chloroplast. phosphate:oxaloacetate carboxy-lyase (adding phosphate;phosphoenolpyruvate-forming) (EC 4.1.1.31), no gene assigned. Imported from aragem model, gpr from Uniprot
- H2O, water + Fructose 1,6-bisphosphate → Orthophosphate + 2 H+, proton + D-Fructose 6-phosphate in the chloroplast. D-Fructose-1,6-bisphosphate 1-phosphohydrolase (EC 3.1.3.11), encoded by LOC103722531.
- H2O, water + CO2, carbon dioxide + Ribulose 1,5-bisphosphate → 2 H+, proton + 2 3-Phosphoglycerate + rubisco carboxylation/oxygenation constraint in the chloroplast. RuBisCO (EC 4.1.1.39), encoded by (rbcL_GeneID:8890518_ribulose and RBCS1A) or (rbcL_GeneID:8890518_ribulose and RBCS3B) or (rbcL_GeneID:8890518_ribulose and RBCS2B) or (rbcL_GeneID:8890518_ribulose and RBCS1B).
- alpha-Ketoglutarate, 2-Oxoglutarate + L-Alanine ⇌ Pyruvate + Glutamate in the chloroplast. L-alanine:2-oxoglutarate aminotransferase (EC 2.6.1.2), encoded by lcl_NC_052395.1_prot_XP_026660476.2_2161 or lcl_NC_052395.1_prot_XP_038982024.1_2162 or lcl_NC_052397.1_prot_XP_008783332.2_571 or lcl_NC_052406.1_prot_XP_026663405.2_857.
- alpha-Ketoglutarate, 2-Oxoglutarate + Aspartate ⇌ Glutamate + Oxaloacetate in the chloroplast. L-Aspartate:2-oxoglutarate aminotransferase (EC 2.6.1.1), encoded by LOC103703656 or LOC120112852 or lcl_NC_052392.1_prot_XP_008784801.2_1236.
- Nicotinamide adenine dinucleotide + Malate → Nicotinamide adenine dinucleotide - reduced + CO2, carbon dioxide + Pyruvate in the chloroplast. (S)-malate:NAD+ oxidoreductase (decarboxylating) (EC 1.1.1.38, 1.1.1.39), no gene assigned. Imported from aragem model, gpr from Uniprot